One subsystem of AGORA2 Oligella urethralis DNF00040, a genome-scale metabolic model of Oligella urethralis DNF00040, version 2.01: 4 reactions and 2 genes.
Reactions are grouped by the subsystem they have in other AGORA2 strains.

1. Propanoate:CoA ligase (AMP-forming) irreversible
   ATP + H+ + Propionate => Propinol adenylate + Diphosphate  (cytoplasm)
   Genes: HMPREF2130_RS09835

2. Propinol Adenylate:Coa Ligase (AMP-Forming) Ec:6.2.1.17 Ec:6.2.1.1
   Propinol adenylate + CoA <=> AMP + H+ + Propanoyl-CoA  (cytoplasm)
   Genes: HMPREF2130_RS09835
   MetaNetX MNXR5630

3. Isocitrate:NADP+ Oxidoreductase (Decarboxylating) Ec:1.1.1.42
   Isocitrate + NADP+ <=> oxalatosuccinate(3-) + H+ + NADPH  (cytoplasm)
   Genes: HMPREF2130_RS09400
   KEGG R01899; MetaNetX MNXR105340

4. Oxalosuccinate:NADP+ Oxidoreductase (Decarboxylating) Ec:1.1.1.42
   oxalatosuccinate(3-) + H+ => 2-Oxoglutarate + CO2  (cytoplasm)
   Genes: HMPREF2130_RS09400
   KEGG R00268; MetaNetX MNXR105305

Genes: HMPREF2130_RS09400, HMPREF2130_RS09835

Subsystem: Unassigned